# ABC transporters - Rickettsia massiliae AZT80
KEGG pathway rmi02010
Organism: Rickettsia massiliae AZT80 (Prokaryotes > Bacteria > Alphaproteobacteria > Rickettsia)
Derived from the reference map by orthology, which does not show that the pathway is active here.
Class: Environmental Information Processing > Membrane transport

## Interactions and regulation (reference wiring, genes placed by orthology)
Lipopolysaccharide is linked to the complex of RMB_00015 [wzt] + RMB_00020 [wzm] (relation type not given).
Lipoprotein is linked to the complex of RMB_02535 [lolD] + RMB_02540 [lolC_E_F] (relation type not given).
Lipopolysaccharide is linked to the complex of RMB_04720 [lptB] + RMB_01935 [lptG] + RMB_07190 [lptF] (relation type not given).
Heme is linked to the complex of RMB_01780 [ccmA] + RMB_06365 [ccmB] + RMB_06885 [ccmC] (relation type not given).
Phospholipid is linked to the complex of RMB_00515 [mlaF] + RMB_00520 [mlaE] + RMB_00535 [mlaC] + RMB_02355 [mlaD] (relation type not given).
Zinc cation is linked to the complex of RMB_06910 [znuC] + RMB_03160 [znuB] + RMB_00265 [znuA] (relation type not given).
Biotin is linked to RMB_04605 [bioY] (relation type not given).
Biotin is linked to RMB_04605 [bioY] (relation type not given).

## Genes
RMB_00535: ABC transporter [K07323]
RMB_02355: ABC transporter substrate binding protein [K02067]
RMB_00520: ABC transporter permease protein [K02066]
RMB_00515: ribonucleotide ABC transporter ATP-binding protein [K02065]
RMB_00265: zinc/manganese ABC transporter substrate binding protein [K09815]
RMB_03160: Zinc/manganese ABC transporter permease protein [K09816]
RMB_06910: Zinc ABC transporter ATP-binding protein [K09817; EC 7.2.2.20]
RMB_04605: BioY family protein [K03523]
RMB_00020: O-antigen export system permease protein RfbA [K09690]
RMB_00015: O-antigen export system ATP-binding protein RfbE [K09691; EC 7.5.2.14]
RMB_02540: lipoprotein releasing system, transmembrane protein [K09808]
RMB_02535: lipoprotein releasing system ATP-binding protein LolD [K09810; EC 7.6.2.-]
RMB_06885: Heme exporter protein C [K02195]
RMB_06365: heme exporter protein B [K02194]
RMB_01780: cytochrome c biogenesis protein CcmA [K02193; EC 7.6.2.5]
RMB_07190: putative permease [K07091]
RMB_01935: putative permease [K11720]
RMB_04720: ABC transporter ATP-binding protein [K06861; EC 7.5.2.5]
RMB_05345: multidrug resistance protein [K11085; EC 7.5.2.6]
RMB_01480: multidrug resistance protein Atm1 [K24821]
RMB_05950: alkaline protease secretion ATP-binding protein AprD [K12536]
